# Cardiolipin Biosynthesis CL(i-12:0/a-25:0/i-20:0/i-14:0) (SMP0050997, PW051905)

Organism: Homo sapiens
Category: Disease

## Description
Cardiolipin (CL) is an important component of the inner mitochondrial membrane where it constitutes about 20% of the total lipid composition. It is essential for the optimal function of numerous enzymes that are involved in mitochondrial energy metabolism. (Wikipedia) Cardiolipin biosynthesis occurs mainly in the mitochondria, but there also exists an alternative synthesis route for CDP-diacylglycerol that takes place in the endoplasmic reticulum. This second route may supplement this pathway. All membrane-localized enzymes are coloured dark green in the image. First, dihydroxyacetone phosphate (or glycerone phosphate) from glycolysis is used by the cytosolic enzyme glycerol-3-phosphate dehydrogenase [NAD(+)] to synthesize sn-glycerol 3-phosphate. Second, the mitochondrial outer membrane enzyme glycerol-3-phosphate acyltransferase esterifies an acyl-group to the sn-1 position of sn-glycerol 3-phosphate to form 1-acyl-sn-glycerol 3-phosphate (lysophosphatidic acid or LPA). Third, the enzyme 1-acyl-sn-glycerol-3-phosphate acyltransferase converts LPA into phosphatidic acid (PA or 1,2-diacyl-sn-glycerol 3-phosphate) by esterifying an acyl-group to the sn-2 position of the glycerol backbone. PA is then transferred to the inner mitochondrial membrane to continue cardiolipin synthesis. Fourth, magnesium-dependent phosphatidate cytidylyltransferase catalyzes the conversion of PA into CDP-diacylglycerol. Fifth, CDP-diacylglycerol--glycerol-3-phosphate 3-phosphatidyltransferase synthesizes phosphatidylglycerophosphate (PGP). Sixth, phosphatidylglycerophosphatase and protein-tyrosine phosphatase dephosphorylates PGP to form phosphatidylglycerol (PG). Last, cardiolipin synthase catalyzes the synthesis of cardiolipin by transferring a phosphatidyl group from a second CDP-diacylglycerol to PG. It requires a divalent metal cation cofactor. Newly synthesized cardiolipins undergo remodeling, a process carried out by the enzyme tafazzin. A mutated tafazzin gene disrupts this post-synthetic remodeling and causes Barth syndrome (BTHS), an X-linked human disease (PMID: 16973164). BTHS patients seem to lack acyl specificity and consequently, many potential cardiolipin species can exist (PMID: 16226238).

## Steps
1. NADH + Dihydroxyacetone phosphate + Hydrogen Ion => NAD + Glycerol 3-phosphate; enzyme: Glycerol-3-phosphate dehydrogenase [NAD(+)], cytoplasmic (GPD1)
2. Isododecanoyl-CoA + Glycerol 3-phosphate => Coenzyme A + LPA(i-12:0/0:0); enzyme: Glycerol-3-phosphate acyltransferase 1, mitochondrial (GPAM)
3. LPA(i-12:0/0:0) + Anteisopentacosanoyl-CoA => Coenzyme A + PA(i-12:0/a-25:0); enzyme: 1-acyl-sn-glycerol-3-phosphate acyltransferase epsilon (AGPAT5)
4. PA(i-12:0/a-25:0) + Cytidine triphosphate => CDP-DG(i-12:0/a-25:0) + Pyrophosphate; enzyme: Phosphatidate cytidylyltransferase 2 (CDS2); EC 2.7.7.41
5. CDP-DG(i-12:0/a-25:0) + Glycerol 3-phosphate => Cytidine monophosphate + PGP(i-12:0/a-25:0); enzyme: CDP-diacylglycerol--glycerol-3-phosphate 3-phosphatidyltransferase, mitochondrial (PGS1); EC 2.7.8.5
6. Water + PGP(i-12:0/a-25:0) => PG(i-12:0/a-25:0) + Phosphate; enzyme: Phosphatidylglycerophosphatase and protein-tyrosine phosphatase 1 (PTPMT1)
7. PG(i-12:0/a-25:0) + CDP-DG(i-20:0/i-14:0) => Cytidine monophosphate + CL(i-12:0/a-25:0/i-20:0/i-14:0); enzyme: Cardiolipin synthase (CRLS1)

## Linked pathways
Glycolysis via Dihydroxyacetone phosphate

## Proteins
Phosphatidate cytidylyltransferase 2 (CDS2, O95674); Cardiolipin synthase (CRLS1, Q9UJA2); CDP-diacylglycerol--glycerol-3-phosphate 3-phosphatidyltransferase, mitochondrial (PGS1, Q32NB8); Glycerol-3-phosphate acyltransferase 1, mitochondrial (GPAM, Q9HCL2); Glycerol-3-phosphate dehydrogenase [NAD(+)], cytoplasmic (GPD1, P21695); Phosphatidylglycerophosphatase and protein-tyrosine phosphatase 1 (PTPMT1, Q8WUK0); 1-acyl-sn-glycerol-3-phosphate acyltransferase epsilon (AGPAT5, Q9NUQ2)

## Metabolites
Anteisopentacosanoyl-CoA; CDP-DG(i-12:0/a-25:0); CDP-DG(i-20:0/i-14:0); CL(i-12:0/a-25:0/i-20:0/i-14:0); Coenzyme A; Cytidine monophosphate; Cytidine triphosphate; Dihydroxyacetone phosphate; Glycerol 3-phosphate; Hydrogen Ion; Isododecanoyl-CoA; LPA(i-12:0/0:0); NAD; NADH; PA(i-12:0/a-25:0); PG(i-12:0/a-25:0); PGP(i-12:0/a-25:0); Phosphate; Pyrophosphate; Water

## References
PMID 16678169, PMID 21173190, PMID 22409430, PMID 18238778, PMID 16460752, PMID 24549054, PMID 7772607, PMID 14702039, PMID 17974005